Metamodel_130_non_blocked (migp11/consistency-analysis): Synthesis and degradation of ketone bodies
Organism: an organism or community that the file does not name
4 reactions.
The model file names no subsystems; reactions are grouped by the subsystem or pathway that their identifiers have in BiGG, VMH, KEGG or MetaCyc, so a group may be only a fragment of its pathway.

1. (R)-3-Hydroxybutanoate:NAD+ oxidoreductase (rxn00992), EC 1.1.1.30
   NAD + (R)-3-Hydroxybutanoate <=> Acetoacetate + NADH + H+  (cytosol)

2. Succinyl-CoA:3-oxo-acid CoA-transferase (rxn00290), EC 2.8.3.5
   Acetoacetate + Succinyl-CoA <=> Acetoacetyl-CoA + Succinate  (cytosol)

3. (S)-3-Hydroxy-3-methylglutaryl-CoA acetoacetyl-CoA-lyase (rxn01454), EC 2.3.3.10, 4.1.3.5
   Acetoacetyl-CoA + Acetyl-CoA + H2O => HMG-CoA + H+ + CoA  (cytosol)

4. (S)-3-Hydroxy-3-methylglutaryl-CoA acetoacetate-lyase (rxn00991), EC 4.1.3.4
   HMG-CoA <=> Acetyl-CoA + Acetoacetate  (cytosol)